Pathway: Microbial metabolism in diverse environments - Bradyrhizobium huanghuaihaiense CB3035
KEGG pathway bhua01120
Organism: Bradyrhizobium huanghuaihaiense CB3035
Genes are placed on KEGG's reference pathway by orthology. The organism may not use every step.
Only part of this genome's gene assignments is listed here.
Class: Pathway map

Pentose phosphate pathway, oxidative phase, glucose-6P => ribulose-5P (module M00006, partly present):
1) beta-D-Glucose 6-phosphate <=> D-Glucono-1,5-lactone 6-phosphate. beta-D-Glucose 6-phosphate + NADP+ <=> D-Glucono-1,5-lactone 6-phosphate + NADPH + H+ (R02736, EC 1.1.1.363, 1.1.1.49). Catalysed by glucose-6-phosphate 1-dehydrogenase: zwf (N2603_11350). Alternatively: beta-D-Glucose 6-phosphate + NAD+ <=> D-Glucono-1,5-lactone 6-phosphate + NADH + H+ (R10907, EC 1.1.1.363). Catalysed by glucose-6-phosphate 1-dehydrogenase: zwf.
2) D-Glucono-1,5-lactone 6-phosphate <=> 6-Phospho-D-gluconate. Reaction R02035.
3) 6-Phospho-D-gluconate <=> D-Ribulose 5-phosphate. 6-Phospho-D-gluconate + NADP+ <=> D-Ribulose 5-phosphate + CO2 + NADPH + H+ (R01528, EC 1.1.1.44). Catalysed by 6-phosphogluconate dehydrogenase: gnd (N2603_11355). Alternatively: 6-Phospho-D-gluconate + NAD+ <=> D-Ribulose 5-phosphate + CO2 + NADH + H+ (R10221, EC 1.1.1.343). Catalysed by 6-phosphogluconate dehydrogenase: gnd.

C4-dicarboxylic acid cycle, NADP - malic enzyme type (module M00172, partly present):
1) Phosphoenolpyruvate <=> Oxaloacetate. Orthophosphate + Oxaloacetate <=> H2O + Phosphoenolpyruvate + CO2 (R00345, EC 4.1.1.31). Catalysed by phosphoenolpyruvate carboxylase: ppc (N2603_31210).
2) Oxaloacetate <=> (S)-Malate. Reaction R00343.
3) (S)-Malate <=> Pyruvate + CO2. Reaction R00216.
4) Pyruvate <=> Phosphoenolpyruvate. ATP + Pyruvate + Orthophosphate <=> AMP + Phosphoenolpyruvate + Diphosphate (R00206, EC 2.7.9.1). Catalysed by pyruvate, orthophosphate dikinase: ppdK (N2603_33800).

Further reactions:
  Acetyl-CoA <=> Malonyl-CoA. ATP + Acetyl-CoA + HCO3- <=> ADP + Orthophosphate + Malonyl-CoA (R00742, EC 6.4.1.2). Catalysed by acetyl-CoA carboxylase, biotin carboxylase subunit: accC (N2603_24335); acetyl-CoA carboxylase carboxyl transferase subunit beta: accD (N2603_00415).
  Fumarate <=> (S)-Malate. (S)-Malate <=> Fumarate + H2O (R01082, EC 4.2.1.2). Catalysed by fumarate hydratase, class II: fumC (N2603_10045), fumC (N2603_12795).
  2-Hydroxymuconate <=> gamma-Oxalocrotonate (R03966, EC 5.3.2.6). Catalysed by 4-oxalocrotonate tautomerase: N2603_15515.
  2-Hydroxy-5-methyl-cis,cis-muconate <=> 2-Oxo-5-methyl-cis-muconate (R05389, EC 5.3.2.6). Catalysed by 4-oxalocrotonate tautomerase: N2603_15515.
  Pyruvate <=> Oxaloacetate. ATP + Pyruvate + HCO3- <=> ADP + Orthophosphate + Oxaloacetate (R00344, EC 6.4.1.1). Catalysed by pyruvate carboxylase: pyc (N2603_39095).
  Succinate <=> Succinyl-CoA. ATP + Succinate + CoA <=> ADP + Orthophosphate + Succinyl-CoA (R00405, EC 6.2.1.5). Catalysed by succinyl-CoA synthetase alpha subunit: sucD (N2603_01925); succinyl-CoA synthetase beta subunit: sucC (N2603_01915).
  2-Oxoglutarate <=> Isocitrate. Isocitrate + NADP+ <=> 2-Oxoglutarate + CO2 + NADPH + H+ (R00267, EC 1.1.1.42). Catalysed by isocitrate dehydrogenase: N2603_16415.
  Isocitrate <=> Oxalosuccinate. Isocitrate + NADP+ <=> Oxalosuccinate + NADPH + H+ (R01899, EC 1.1.1.42). Catalysed by isocitrate dehydrogenase: N2603_16415.
  Oxalosuccinate <=> 2-Oxoglutarate. Oxalosuccinate <=> 2-Oxoglutarate + CO2 (R00268, EC 1.1.1.42). Catalysed by isocitrate dehydrogenase: N2603_16415.
  2-Oxoglutarate <=> L-Glutamate. L-Glutamate + NADP+ + H2O <=> 2-Oxoglutarate + Ammonia + NADPH + H+ (R00248, EC 1.4.1.13). Catalysed by glutamate synthase (NADPH) large chain: gltB (N2603_04995).
  3-Phospho-D-glyceroyl phosphate <=> D-Glyceraldehyde 3-phosphate. D-Glyceraldehyde 3-phosphate + Orthophosphate + NAD+ <=> 3-Phospho-D-glyceroyl phosphate + NADH + H+ (R01061, EC 1.2.1.12). Catalysed by glyceraldehyde 3-phosphate dehydrogenase (phosphorylating): gap (N2603_08650).
  D-Glyceraldehyde 3-phosphate <=> Glycerone phosphate (R01015, EC 5.3.1.1). Catalysed by triosephosphate isomerase (TIM): tpiA (N2603_21380).
  D-Ribose 5-phosphate <=> D-Ribulose 5-phosphate (R01056, EC 5.3.1.6). Catalysed by ribose 5-phosphate isomerase A: rpiA (N2603_27425).
  L-Serine <=> Hydroxypyruvate. L-Serine + Glyoxylate <=> Hydroxypyruvate + Glycine (R00588, EC 2.6.1.45). Catalysed by alanine-glyoxylate transaminase / serine-glyoxylate transaminase / serine-pyruvate transaminase: N2603_02310.
  Phenylacetic acid <=> Phenylacetyl-CoA. ATP + Phenylacetic acid + CoA <=> AMP + Diphosphate + Phenylacetyl-CoA (R02539, EC 6.2.1.30). Catalysed by phenylacetate-CoA ligase: paaF (N2603_31500).
  Phenylacetyl-CoA <=> 2-(1,2-Epoxy-1,2-dihydrophenyl)acetyl-CoA. Phenylacetyl-CoA + Oxygen + NADPH + H+ <=> 2-(1,2-Epoxy-1,2-dihydrophenyl)acetyl-CoA + H2O + NADP+ (R09838, EC 1.14.13.149). Catalysed by ring-1,2-phenylacetyl-CoA epoxidase subunit PaaD: paaJ (N2603_31515).
  3-Oxoadipyl-CoA <=> Succinyl-CoA. Succinyl-CoA + Acetyl-CoA <=> CoA + 3-Oxoadipyl-CoA (R00829, EC 2.3.1.174). Catalysed by 3-oxoadipyl-CoA thiolase: pcaF (N2603_44310).
  Acetyl phosphate <=> Acetyl-CoA. Acetyl-CoA + Orthophosphate <=> CoA + Acetyl phosphate (R00230, EC 2.3.1.8). Catalysed by phosphate acetyltransferase: N2603_28625.
  Maleic acid <=> Fumarate (R01087, EC 5.2.1.1). Catalysed by maleate isomerase: N2603_29375.
  4-Phospho-L-aspartate <=> L-Aspartate 4-semialdehyde. L-Aspartate 4-semialdehyde + Orthophosphate + NADP+ <=> 4-Phospho-L-aspartate + NADPH + H+ (R02291, EC 1.2.1.11). Catalysed by aspartate-semialdehyde dehydrogenase: N2603_01680.
  2-Dehydro-3-deoxy-6-phospho-D-gluconate <=> Pyruvate + D-Glyceraldehyde 3-phosphate. 2-Dehydro-3-deoxy-6-phospho-D-gluconate <=> D-Glyceraldehyde 3-phosphate + Pyruvate (R05605, EC 4.1.2.14). Catalysed by 2-dehydro-3-deoxyphosphogluconate aldolase / (4S)-4-hydroxy-2-oxoglutarate aldolase: eda (N2603_26525).
  Sulfate <=> Adenylyl sulfate. ATP + Sulfate <=> Diphosphate + Adenylyl sulfate (R00529, EC 2.7.7.4). Catalysed by bifunctional enzyme CysN/CysC: cysC (N2603_08410).
  Adenylyl sulfate <=> 3'-Phosphoadenylyl sulfate. ATP + Adenylyl sulfate <=> ADP + 3'-Phosphoadenylyl sulfate (R00509, EC 2.7.1.25). Catalysed by bifunctional enzyme CysN/CysC: cysC.
  2-Oxo-2,3-dihydrofuran-5-acetate <=> 3-Oxoadipate. 2-Oxo-2,3-dihydrofuran-5-acetate + H2O <=> 3-Oxoadipate (R02991, EC 3.1.1.24). Catalysed by 3-oxoadipate enol-lactonase: pcaD (N2603_16855).
  3-(Methylthio)propanoate <=> 3-(Methylthio)propanoyl-CoA. ATP + 3-(Methylthio)propanoate + CoA <=> AMP + Diphosphate + 3-(Methylthio)propanoyl-CoA (R10820, EC 6.2.1.44). Catalysed by 3-(methylthio)propionyl---CoA ligase: N2603_22195.
  Nitrite <=> Nitrate. Nitrite + Acceptor + H2O <=> Nitrate + Reduced acceptor (R00798, EC 1.7.99.-). Catalysed by nitrate reductase (cytochrome): napA (N2603_09645).
  Nitrite <=> Nitric oxide. Nitric oxide + H2O + Ferricytochrome c <=> Nitrite + Ferrocytochrome c + H+ (R00783, EC 1.7.2.1). Catalysed by nitrite reductase (NO-forming): nirK (N2603_09425).
  Nitrite <=> Nitric oxide. Nitric oxide + H2O + Oxidized azurin <=> Nitrite + Reduced azurin + H+ (R00785, EC 1.7.2.1). Catalysed by nitrite reductase (NO-forming): nirK.
  Thiosulfate <=> Sulfate. Thiosulfate + 5 H2O + 8 Ferricytochrome c <=> 2 Sulfate + 8 Ferrocytochrome c + 10 H+ (R10151). Catalysed by sulfur-oxidizing protein SoxZ: soxZ (N2603_32500), soxZ (N2603_43850).
  Acetaldehyde <=> Acetate. Acetaldehyde + NADP+ + H2O <=> Acetate + NADPH + H+ (R00711, EC 1.2.1.-). Catalysed by aldehyde dehydrogenase: N2603_21485.
  Acetylene <=> Ethylene. Acetylene + Reduced ferredoxin + 2 H+ + ATP + H2O <=> Ethylene + Oxidized ferredoxin + ADP + Orthophosphate (R05496, EC 1.18.6.1). Catalysed by nitrogenase molybdenum-iron protein alpha chain: nifD (N2603_40560); nitrogenase iron protein NifH: nifH (N2603_40425).
  Fumarate + Acetoacetate <=> 4-Fumarylacetoacetate. Acetoacetate + Fumarate <=> 4-Fumarylacetoacetate + H2O (R01364, EC 3.7.1.2). Catalysed by fumarylacetoacetase: fahA (N2603_02495).
  Pyruvate <=> Phosphoenolpyruvate. ATP + Pyruvate <=> ADP + Phosphoenolpyruvate (R00200, EC 2.7.1.40). Catalysed by pyruvate kinase: pyk (N2603_09155).
  Phosphoenolpyruvate <=> 3-Phosphonopyruvate (R00661, EC 5.4.2.9). Catalysed by phosphoenolpyruvate phosphomutase: aepX (N2603_38090).
  Pyruvate <=> Acetyl-CoA. Pyruvate + CoA + NAD+ <=> Acetyl-CoA + CO2 + NADH + H+ (R00209, EC 1.2.1.104). Catalysed by dihydrolipoyl dehydrogenase: lpdA (N2603_01945), lpdA (N2603_13645), lpdA (N2603_21530).
  L-Glutamate <=> L-Glutamine. 2 L-Glutamate + NADP+ <=> L-Glutamine + 2-Oxoglutarate + NADPH + H+ (R00114, EC 1.4.1.13). Catalysed by glutamate synthase (NADPH) large chain: gltB.
  2-Oxoglutarate <=> Succinyl-CoA. 2-Oxoglutarate + CoA + NAD+ <=> Succinyl-CoA + CO2 + NADH + H+ (R08549, EC 1.2.1.105). Catalysed by dihydrolipoyl dehydrogenase: lpdA; 2-oxoglutarate dehydrogenase E2 component (dihydrolipoamide succinyltransferase): odhB (N2603_01935).
  L-Glutamate <=> L-Glutamyl-tRNA(Glu). tRNA(Glu) + L-Glutamate + ATP <=> L-Glutamyl-tRNA(Glu) + Diphosphate + AMP (R05578, EC 6.1.1.17). Catalysed by glutamyl-tRNA synthetase: gltX (N2603_21250).
  5-Aminolevulinate <=> Porphobilinogen. 2 5-Aminolevulinate <=> Porphobilinogen + 2 H2O (R00036, EC 4.2.1.24). Catalysed by porphobilinogen synthase: hemB (N2603_20140).
  Porphobilinogen <=> Hydroxymethylbilane. 4 Porphobilinogen + H2O <=> Hydroxymethylbilane + 4 Ammonia (R00084, EC 2.5.1.61). Catalysed by hydroxymethylbilane synthase: hemC (N2603_34540).
  Uroporphyrinogen III <=> Precorrin 2. 2 S-Adenosyl-L-methionine + Uroporphyrinogen III <=> 2 S-Adenosyl-L-homocysteine + Precorrin 2 (R03194, EC 2.1.1.107). Catalysed by uroporphyrin-III C-methyltransferase / precorrin-2 dehydrogenase / sirohydrochlorin ferrochelatase: cysG (N2603_08420).
  Precorrin 2 <=> Sirohydrochlorin. Precorrin 2 + NAD+ <=> Sirohydrochlorin + NADH + H+ (R03947, EC 1.3.1.76). Catalysed by uroporphyrin-III C-methyltransferase / precorrin-2 dehydrogenase / sirohydrochlorin ferrochelatase: cysG.
  4-Maleylacetoacetate <=> 4-Fumarylacetoacetate (R03181, EC 5.2.1.2). Catalysed by maleylacetoacetate isomerase: maiA (N2603_03310).
  2,5-Dihydroxybenzoate <=> Maleylpyruvate. 2,5-Dihydroxybenzoate + Oxygen <=> Maleylpyruvate (R02656, EC 1.13.11.4). Catalysed by gentisate 1,2-dioxygenase: gtdA (N2603_03305).
  3,4-Dihydroxybenzoate <=> 3-Carboxy-cis,cis-muconate. 3,4-Dihydroxybenzoate + Oxygen <=> 3-Carboxy-cis,cis-muconate (R01631, EC 1.13.11.3). Catalysed by protocatechuate 3,4-dioxygenase, beta subunit: pcaH (N2603_34905), pcaH (N2603_44300).
  Formate <=> CO2. Formate + NAD+ <=> H+ + CO2 + NADH (R00519, EC 1.17.1.9). Catalysed by formate dehydrogenase beta subunit: N2603_34985.
  4-Hydroxybenzoate <=> 3,4-Dihydroxybenzoate. 4-Hydroxybenzoate + Oxygen + NADPH + H+ <=> 3,4-Dihydroxybenzoate + NADP+ + H2O (R01298, EC 1.14.13.2). Catalysed by p-hydroxybenzoate 3-monooxygenase: pobA (N2603_04515), pobA (N2603_34885).
  Pimeloyl-CoA <=> 6-Carboxyhex-2-enoyl-CoA. Pimeloyl-CoA + NAD+ <=> 6-Carboxyhex-2-enoyl-CoA + NADH + H+ (R05311, EC 1.3.1.62). Catalysed by pimeloyl-CoA dehydrogenase small subunit: pimD (N2603_04620).
  (S)-Allantoin <=> Allantoate. (S)-Allantoin + H2O <=> Allantoate (R02425, EC 3.5.2.5). Catalysed by allantoinase: puuE (N2603_14340).
  Urea <=> HCO3- + Ammonia. Urea + 2 H2O <=> HCO3- + 2 Ammonia (R13420, EC 3.5.1.5). Catalysed by urease subunit alpha: ureC (N2603_08305).
  Acrylamide <=> Acrylonitrile. Acrylamide <=> Acrylonitrile + H2O (R05379, EC 4.2.1.84). Catalysed by nitrile hydratase subunit alpha: nthA (N2603_22050); nitrile hydratase subunit beta: nthB (N2603_22045).
  Nitrogen <=> Ammonia. 16 ATP + Nitrogen + 8 Reduced ferredoxin + 8 H+ + 16 H2O <=> 16 Orthophosphate + 16 ADP + 8 Oxidized ferredoxin + 2 Ammonia + Hydrogen (R05185, EC 1.18.6.1). Catalysed by nitrogenase molybdenum-iron protein alpha chain: nifD; nitrogenase iron protein NifH: nifH.
  O-Phospho-L-serine <=> L-Serine. O-Phospho-L-serine + H2O <=> L-Serine + Orthophosphate (R00582, EC 3.1.3.3). Catalysed by phosphoserine phosphatase: serB (N2603_12870).
  D-Glucose 1-phosphate <=> alpha-D-Glucose. D-Glucose 1-phosphate + H2O <=> alpha-D-Glucose + Orthophosphate (R00947, EC 3.1.3.10). Catalysed by glucose-1-phosphatase: N2603_21335.
  D-Glucose 1-phosphate <=> alpha-D-Glucose 6-phosphate (R00959, EC 5.4.2.2). Catalysed by phosphoglucomutase: pgm (N2603_34595).
  LL-2,6-Diaminoheptanedioate <=> meso-2,6-Diaminoheptanedioate (R02735, EC 5.1.1.7). Catalysed by diaminopimelate epimerase: dapF (N2603_01805).
  4-Hydroxyphenylglyoxylate <=> 4-Hydroxybenzaldehyde. 4-Hydroxyphenylglyoxylate <=> 4-Hydroxybenzaldehyde + CO2 (R02672, EC 4.1.1.7). Catalysed by benzoylformate decarboxylase: mdlC (N2603_07415).
  2,3,4,5-Tetrahydrodipicolinate <=> (2S,4S)-4-Hydroxy-2,3,4,5-tetrahydrodipicolinate. 2,3,4,5-Tetrahydrodipicolinate + NAD+ + H2O <=> (2S,4S)-4-Hydroxy-2,3,4,5-tetrahydrodipicolinate + NADH + H+ (R04198, EC 1.17.1.8). Catalysed by 4-hydroxy-tetrahydrodipicolinate reductase: dapB (N2603_00760).
  2,3,4,5-Tetrahydrodipicolinate <=> (2S,4S)-4-Hydroxy-2,3,4,5-tetrahydrodipicolinate. 2,3,4,5-Tetrahydrodipicolinate + NADP+ + H2O <=> (2S,4S)-4-Hydroxy-2,3,4,5-tetrahydrodipicolinate + NADPH + H+ (R04199, EC 1.17.1.8). Catalysed by 4-hydroxy-tetrahydrodipicolinate reductase: dapB.
  2,3,4,5-Tetrahydrodipicolinate <=> N-Succinyl-2-L-amino-6-oxoheptanedioate. Succinyl-CoA + 2,3,4,5-Tetrahydrodipicolinate + H2O <=> CoA + N-Succinyl-2-L-amino-6-oxoheptanedioate (R04365, EC 2.3.1.117). Catalysed by 2,3,4,5-tetrahydropyridine-2,6-dicarboxylate N-succinyltransferase: dapD (N2603_34120), dapD (N2603_42060).
  Urea-1-carboxylate <=> CO2. Urea-1-carboxylate + H2O <=> 2 CO2 + 2 Ammonia (R00005, EC 3.5.1.54). Catalysed by allophanate hydrolase: atzF (N2603_43690).
  Phenylacetonitrile <=> 2-Phenylacetamide. Phenylacetonitrile + H2O <=> 2-Phenylacetamide (R07854, EC 4.2.1.84). Catalysed by nitrile hydratase subunit alpha: nthA; nitrile hydratase subunit beta: nthB.
  alpha-Oxo-benzeneacetic acid <=> Benzaldehyde. alpha-Oxo-benzeneacetic acid <=> Benzaldehyde + CO2 (R01764, EC 4.1.1.7). Catalysed by benzoylformate decarboxylase: mdlC.
  Bromoxynil <=> 3,5-Dibromo-4-hydroxybenzamide. Bromoxynil + H2O <=> 3,5-Dibromo-4-hydroxybenzamide (R07780, EC 4.2.1.84). Catalysed by nitrile hydratase subunit alpha: nthA; nitrile hydratase subunit beta: nthB.
  Benzonitrile <=> Benzamide. Benzonitrile + H2O <=> Benzamide (R05596, EC 4.2.1.84). Catalysed by nitrile hydratase subunit alpha: nthA; nitrile hydratase subunit beta: nthB.

Other genes on the map:
  N2603_07305: enoyl-CoA hydratase [K28232; EC 4.2.1.-]

Modules complete in this genome:
  Phosphate acetyltransferase-acetate kinase pathway, acetyl-CoA => acetate (M00579)
